Pathway: 2-Oxocarboxylic acid metabolism - Pseudomonas sp. NyZ201
KEGG pathway psny01210
Organism: Pseudomonas sp. NyZ201 (Prokaryotes > Bacteria > other Gammaproteobacteria > Pseudomonas)
The steps and any description are KEGG's general ones. This genome's genes are matched to them by orthology.
Only part of this genome's gene assignments is listed here.
Class: Pathway map

Valine/isoleucine biosynthesis, pyruvate => valine / 2-oxobutanoate => isoleucine (module M00019, complete in this genome):
1. Pyruvate => (S)-2-Acetolactate. (S)-2-Acetolactate + CO2 <=> 2 Pyruvate (R00226, EC 2.2.1.6). Catalysed by acetolactate synthase I/III small subunit: ilvN (ACPFMA_04290).
2. (S)-2-Acetolactate <=> 3-Hydroxy-3-methyl-2-oxobutanoic acid (R05071, EC 1.1.1.86). Catalysed by ketol-acid reductoisomerase: ilvC (ACPFMA_04295).
3. 3-Hydroxy-3-methyl-2-oxobutanoic acid => (R)-2,3-Dihydroxy-3-methylbutanoate. (R)-2,3-Dihydroxy-3-methylbutanoate + NADP+ <=> 3-Hydroxy-3-methyl-2-oxobutanoic acid + NADPH + H+ (R04440, EC 1.1.1.86). Catalysed by ketol-acid reductoisomerase: ilvC.
* Alternative to steps 2-3: (S)-2-Acetolactate => (R)-2,3-Dihydroxy-3-methylbutanoate. (R)-2,3-Dihydroxy-3-methylbutanoate + NADP+ <=> (S)-2-Acetolactate + NADPH + H+ (R04439, EC 1.1.1.86). Catalysed by ketol-acid reductoisomerase: ilvC.
4. (R)-2,3-Dihydroxy-3-methylbutanoate => 3-Methyl-2-oxobutanoic acid. (R)-2,3-Dihydroxy-3-methylbutanoate <=> 3-Methyl-2-oxobutanoic acid + H2O (R04441, EC 4.2.1.9). Catalysed by dihydroxy-acid dehydratase: ilvD (ACPFMA_01330).
5. 3-Methyl-2-oxobutanoic acid <=> L-Valine. Reaction R01214.
6. New starting compound: 2-Oxobutanoate => (S)-2-Aceto-2-hydroxybutanoate. Pyruvate + 2-Oxobutanoate <=> (S)-2-Aceto-2-hydroxybutanoate + CO2 (R08648, EC 2.2.1.6). Catalysed by acetolactate synthase I/III small subunit: ilvN.
7. (S)-2-Aceto-2-hydroxybutanoate <=> (R)-3-Hydroxy-3-methyl-2-oxopentanoate (R05069, EC 1.1.1.86). Catalysed by ketol-acid reductoisomerase: ilvC.
8. (R)-3-Hydroxy-3-methyl-2-oxopentanoate => (R)-2,3-Dihydroxy-3-methylpentanoate. (R)-2,3-Dihydroxy-3-methylpentanoate + NADP+ <=> (R)-3-Hydroxy-3-methyl-2-oxopentanoate + NADPH + H+ (R05068, EC 1.1.1.86). Catalysed by ketol-acid reductoisomerase: ilvC.
9. (R)-2,3-Dihydroxy-3-methylpentanoate => (S)-3-Methyl-2-oxopentanoic acid. (R)-2,3-Dihydroxy-3-methylpentanoate <=> (S)-3-Methyl-2-oxopentanoic acid + H2O (R05070, EC 4.2.1.9). Catalysed by dihydroxy-acid dehydratase: ilvD.
10. (S)-3-Methyl-2-oxopentanoic acid <=> L-Isoleucine. Reaction R02199.

Ornithine biosynthesis, glutamate => ornithine (module M00028, complete in this genome):
1. L-Glutamate => N-Acetyl-L-glutamate. Acetyl-CoA + L-Glutamate <=> CoA + N-Acetyl-L-glutamate (R00259, EC 2.3.1.1). Catalysed by amino-acid N-acetyltransferase: argA (ACPFMA_01115).
2. N-Acetyl-L-glutamate => N-Acetyl-L-glutamate 5-phosphate. ATP + N-Acetyl-L-glutamate <=> ADP + N-Acetyl-L-glutamate 5-phosphate (R02649, EC 2.7.2.8). Catalysed by acetylglutamate kinase: argB (ACPFMA_28045).
3. N-Acetyl-L-glutamate 5-phosphate => N-Acetyl-L-glutamate 5-semialdehyde. N-Acetyl-L-glutamate 5-semialdehyde + Orthophosphate + NADP+ <=> N-Acetyl-L-glutamate 5-phosphate + NADPH + H+ (R03443, EC 1.2.1.38). Catalysed by N-acetyl-gamma-glutamyl-phosphate reductase: argC (ACPFMA_02755).
4. N-Acetyl-L-glutamate 5-semialdehyde => N-Acetylornithine. Reaction R02283.
5. N-Acetylornithine => L-Ornithine. N-Acetylornithine + H2O <=> Acetate + L-Ornithine (R00669, EC 3.5.1.16). Catalysed by acetylornithine deacetylase: argE (ACPFMA_01110), argE (ACPFMA_16800).

Citrate cycle, first carbon oxidation, oxaloacetate => 2-oxoglutarate (module M00010, complete in this genome):
1. Oxaloacetate + Acetyl-CoA => Citrate. Citrate + CoA <=> Acetyl-CoA + H2O + Oxaloacetate (R00351, EC 2.3.3.1, 2.3.3.5). Catalysed by citrate synthase: gltA (ACPFMA_19065); 2-methylcitrate synthase: prpC (ACPFMA_09325).
2. Citrate => Isocitrate. Citrate <=> cis-Aconitate + H2O (R01325, EC 4.2.1.3). Catalysed by aconitate hydratase 2 / 2-methylisocitrate dehydratase: acnB (ACPFMA_09340); aconitate hydratase A / 2-methylisocitrate dehydratase: acnA (ACPFMA_08745), acnA (ACPFMA_10830). Then: Isocitrate <=> cis-Aconitate + H2O (R01900, EC 4.2.1.3). Catalysed by aconitate hydratase 2 / 2-methylisocitrate dehydratase: acnB; aconitate hydratase A / 2-methylisocitrate dehydratase: acnA. Alternatively: Citrate <=> Isocitrate (R01324, EC 4.2.1.3). Catalysed by aconitate hydratase 2 / 2-methylisocitrate dehydratase: acnB; aconitate hydratase A / 2-methylisocitrate dehydratase: acnA.
3. Isocitrate => 2-Oxoglutarate. Reaction R01899 then R00268 or R00267 or R00709.

Leucine biosynthesis, 2-oxoisovalerate => 2-oxoisocaproate (module M00432, complete in this genome):
1. 3-Methyl-2-oxobutanoic acid + Acetyl-CoA => alpha-Isopropylmalate. alpha-Isopropylmalate + CoA <=> Acetyl-CoA + 3-Methyl-2-oxobutanoic acid + H2O (R01213, EC 2.3.3.13). Catalysed by 2-isopropylmalate synthase: leuA (ACPFMA_23340).
2. alpha-Isopropylmalate => (2R,3S)-3-Isopropylmalate. alpha-Isopropylmalate <=> 2-Isopropylmaleate + H2O (R03968, EC 4.2.1.33). Catalysed by 3-isopropylmalate/(R)-2-methylmalate dehydratase large subunit: leuC (ACPFMA_08200), leuC (ACPFMA_17780); 3-isopropylmalate/(R)-2-methylmalate dehydratase small subunit: leuD (ACPFMA_08205), leuD (ACPFMA_17775). Then: (2R,3S)-3-Isopropylmalate <=> 2-Isopropylmaleate + H2O (R04001, EC 4.2.1.33). Catalysed by 3-isopropylmalate/(R)-2-methylmalate dehydratase large subunit: leuC; 3-isopropylmalate/(R)-2-methylmalate dehydratase small subunit: leuD.
3. (2R,3S)-3-Isopropylmalate => 4-Methyl-2-oxopentanoate. (2R,3S)-3-Isopropylmalate + NAD+ <=> (2S)-2-Isopropyl-3-oxosuccinate + NADH + H+ (R04426, EC 1.1.1.85). Catalysed by 3-isopropylmalate dehydrogenase: leuB (ACPFMA_08215). Then: 4-Methyl-2-oxopentanoate + CO2 <=> (2S)-2-Isopropyl-3-oxosuccinate (R01652). Non-enzymatic.

Isoleucine biosynthesis, pyruvate => 2-oxobutanoate (module M00535, partly present):
1. Pyruvate => (R)-2-Methylmalate. Reaction R07399.
2. (R)-2-Methylmalate => 2-Methylmaleate. (R)-2-Methylmalate <=> 2-Methylmaleate + H2O (R03896, EC 4.2.1.35). Catalysed by 3-isopropylmalate/(R)-2-methylmalate dehydratase large subunit: leuC; 3-isopropylmalate/(R)-2-methylmalate dehydratase small subunit: leuD.
3. 2-Methylmaleate => D-erythro-3-Methylmalate. 2-Methylmaleate + H2O <=> D-erythro-3-Methylmalate (R03898, EC 4.2.1.35). Catalysed by 3-isopropylmalate/(R)-2-methylmalate dehydratase large subunit: leuC; 3-isopropylmalate/(R)-2-methylmalate dehydratase small subunit: leuD.
4. D-erythro-3-Methylmalate => 2-Oxobutanoate. 2-Oxobutanoate + CO2 + NADH + H+ <=> D-erythro-3-Methylmalate + NAD+ (R00994, EC 1.1.1.85). Catalysed by 3-isopropylmalate dehydrogenase: leuB.

Further reactions:
* 4-Phospho-L-aspartate => L-Aspartate 4-semialdehyde. L-Aspartate 4-semialdehyde + Orthophosphate + NADP+ <=> 4-Phospho-L-aspartate + NADPH + H+ (R02291, EC 1.2.1.11). Catalysed by aspartate-semialdehyde dehydrogenase: asd (ACPFMA_08220).
* 2-Oxoglutarate => Succinyl-CoA. 2-Oxoglutarate + CoA + NAD+ <=> Succinyl-CoA + CO2 + NADH + H+ (R08549, EC 1.2.1.105). Catalysed by dihydrolipoyl dehydrogenase: lpdA (ACPFMA_19030), lpdA (ACPFMA_20045), lpdA (ACPFMA_28495); 2-oxoglutarate dehydrogenase E2 component (dihydrolipoamide succinyltransferase): odhB (ACPFMA_19035).
* 2-Oxoadipate => Glutaryl-CoA. 2-Oxoadipate + CoA + NAD+ <=> Glutaryl-CoA + CO2 + NADH + H+ (R01933, EC 1.2.1.-). Catalysed by dihydrolipoyl dehydrogenase: lpdA; 2-oxoglutarate dehydrogenase E2 component (dihydrolipoamide succinyltransferase): odhB.
* Pyruvate => Acetyl-CoA. Pyruvate + CoA + NAD+ <=> Acetyl-CoA + CO2 + NADH + H+ (R00209, EC 1.2.1.104). Catalysed by pyruvate dehydrogenase E1 component: aceE (ACPFMA_02185); dihydrolipoyl dehydrogenase: lpdA.
* 3-Methyl-2-oxobutanoic acid => 2-Methylpropanoyl-CoA. 3-Methyl-2-oxobutanoic acid + CoA + NAD+ <=> 2-Methylpropanoyl-CoA + CO2 + NADH + H+ (R01210, EC 1.2.1.25). Catalysed by 2-oxoisovalerate dehydrogenase E1 component subunit alpha: ACPFMA_20030; dihydrolipoyl dehydrogenase: lpdA.
* (S)-3-Methyl-2-oxopentanoic acid => (S)-2-Methylbutanoyl-CoA. (S)-3-Methyl-2-oxopentanoic acid + CoA + NAD+ <=> (S)-2-Methylbutanoyl-CoA + CO2 + NADH + H+ (R03171, EC 1.2.1.25). Catalysed by 2-oxoisovalerate dehydrogenase E1 component subunit alpha: ACPFMA_20030; dihydrolipoyl dehydrogenase: lpdA.
* alpha-Isopropylmalate => (2R,3S)-3-Isopropylmalate. (2R,3S)-3-Isopropylmalate <=> alpha-Isopropylmalate (R10170, EC 4.2.1.33). Catalysed by 3-isopropylmalate/(R)-2-methylmalate dehydratase large subunit: leuC; 3-isopropylmalate/(R)-2-methylmalate dehydratase small subunit: leuD.
* (2R,3S)-3-Isopropylmalate => 4-Methyl-2-oxopentanoate. (2R,3S)-3-Isopropylmalate + NAD+ <=> 4-Methyl-2-oxopentanoate + CO2 + NADH + H+ (R10052, EC 1.1.1.85). Catalysed by 3-isopropylmalate dehydrogenase: leuB.
* 4-Methyl-2-oxopentanoate => 3-Methylbutanoyl-CoA. 4-Methyl-2-oxopentanoate + CoA + NAD+ <=> 3-Methylbutanoyl-CoA + CO2 + NADH + H+ (R01651, EC 1.2.1.25). Catalysed by 2-oxoisovalerate dehydrogenase E1 component subunit alpha: ACPFMA_20030; dihydrolipoyl dehydrogenase: lpdA.
* 2-(2'-Methylthio)ethylmalic acid <=> 3-(2'-Methylthio)ethylmalic acid (R08620, EC 4.2.1.170). Catalysed by 3-isopropylmalate/(R)-2-methylmalate dehydratase large subunit: leuC.
* 2-(3'-Methylthio)propylmalic acid <=> 3-(3'-Methylthio)propylmalic acid (R08624, EC 4.2.1.170). Catalysed by 3-isopropylmalate/(R)-2-methylmalate dehydratase large subunit: leuC.
* 2-(4'-Methylthio)butylmalic acid <=> 3-(4'-Methylthio)butylmalic acid (R08628, EC 4.2.1.170). Catalysed by 3-isopropylmalate/(R)-2-methylmalate dehydratase large subunit: leuC.
* 2-(5'-Methylthio)pentylmalic acid <=> 3-(5'-Methylthio)pentylmalic acid (R08634, EC 4.2.1.170). Catalysed by 3-isopropylmalate/(R)-2-methylmalate dehydratase large subunit: leuC.
* 2-(6'-Methylthio)hexylmalic acid <=> 3-(6'-Methylthio)hexylmalic acid (R08641, EC 4.2.1.170). Catalysed by 3-isopropylmalate/(R)-2-methylmalate dehydratase large subunit: leuC.
* 2-(7'-Methylthio)heptylmalic acid <=> 3-(7'-Methylthio)heptylmalic acid (R08645, EC 4.2.1.170). Catalysed by 3-isopropylmalate/(R)-2-methylmalate dehydratase large subunit: leuC.

Modules complete in this genome:
* Valine/isoleucine biosynthesis, pyruvate => valine / 2-oxobutanoate => isoleucine (M00019)
* Ornithine biosynthesis, glutamate => ornithine (M00028)
* Citrate cycle, first carbon oxidation, oxaloacetate => 2-oxoglutarate (M00010)
* Citrate cycle, second carbon oxidation, 2-oxoglutarate => oxaloacetate (M00011)
* Leucine biosynthesis, 2-oxoisovalerate => 2-oxoisocaproate (M00432)
